Gut microbiome atlas model msp_1356: Alanine, aspartate and glutamate metabolism
Organism: Anaeromassilibacillus sp. An250 (metagenomic species pangenome msp_1356)
10 reactions.
The model file names no subsystems; reactions are grouped by the subsystem or pathway that their identifiers have in BiGG, VMH, KEGG or MetaCyc, so a group may be only a fragment of its pathway.

- NADPH + NH3 + 2-Oxoglutarate + H+ -> H2O + NADP + L-Glutamate in the cytosol. L-Glutamate:NADP+ oxidoreductase (deaminating) (EC 1.4.1.3, 1.4.1.4), no gene assigned.
- ATP + NH3 + L-Glutamate -> ADP + Phosphate + L-Glutamine + H+ in the cytosol. L-Glutamate:ammonia ligase (ADP-forming) (EC 6.3.1.2), no gene assigned.
- NADPH + 2-Oxoglutarate + L-Glutamine + H+ -> NADP + 2 L-Glutamate in the cytosol. L-Glutamate:NADP+ oxidoreductase (transaminating) (EC 1.4.1.13), no gene assigned.
- 2-Oxoglutarate + L-Aspartate <-> L-Glutamate + Oxaloacetate in the cytosol. L-Aspartate:2-oxoglutarate aminotransferase (EC 2.6.1.1), no gene assigned.
- 2-Oxoglutarate + GABA <-> L-Glutamate + 4-Oxobutanoate in the cytosol. 4-Aminobutanoate:2-oxoglutarate aminotransferase (EC 2.6.1.19), no gene assigned.
- H2O + L-Glutamine -> NH3 + L-Glutamate in the cytosol. L-Glutamine amidohydrolase (EC 3.5.1.2, 3.5.1.38, 6.3.5.5), no gene assigned.
- H2O + ATP + L-Aspartate + L-Glutamine -> PPi + AMP + L-Glutamate + L-Asparagine in the cytosol. L-aspartate:L-glutamine amido-ligase (AMP-forming) (EC 6.3.5.4), no gene assigned.
- L-Glutamine + D-fructose-6-phosphate -> L-Glutamate + D-Glucosamine phosphate in the cytosol. L-Glutamine:D-fructose-6-phosphate aminotransferase (hexose (EC 2.6.1.16), no gene assigned.
- ATP + L-Aspartate + Citrulline <-> PPi + AMP + L-Argininosuccinate in the cytosol. L-Citrulline:L-aspartate ligase (AMP-forming) (EC 6.3.4.5), no gene assigned.
- L-Argininosuccinate -> L-Arginine + Fumarate in the cytosol. N-(L-Argininosuccinate) arginie-lyase (EC 4.3.2.1), no gene assigned.